One subsystem of Anaerostipes caccae DSM 14662 (cgj-tang/MAMBO_MCMC_run), a genome-scale metabolic model of Anaerostipes caccae L1-92: 7 reactions and 5 genes.
The model file names no subsystems; reactions are grouped by the subsystem or pathway that their identifiers have in BiGG, VMH, KEGG or MetaCyc, so a group may be only a fragment of its pathway.

1. dihydropyrimidinase (5,6-dihydrouracil), EC 3.5.2.2
   5,6-dihydrouracil + H2O -> N-carbamoyl-beta-alaninate + H+  (cytosol)
   Genes: 0000000.0.peg.2744 [g282] or 0000000.0.peg.3466 [g283]

2. b-ureidopropionase, EC 3.5.1.6
   N-carbamoyl-beta-alaninate + H2O + 2 H+ -> beta-alanine + CO2 + Ammonium  (cytosol)
   Genes: 0000000.0.peg.2747 [g189]

3. dihydropyrimidinase (dihydrothymine), EC 3.5.2.2
   5,6-dihydrothymine + H2O -> 3-Ureidoisobutyrate + H+  (cytosol)
   Genes: 0000000.0.peg.2744 [g282] or 0000000.0.peg.3466 [g283]

4. beta-ureidopropionase (D-3-amino-isobutanoate forming), EC 3.5.1.6
   3-Ureidoisobutyrate + H2O + 2 H+ -> D-3-Amino-isobutanoate + CO2 + Ammonium  (cytosol)
   Genes: 0000000.0.peg.2747 [g189]

5. dihydrouracil dehydrogenase (NADP), EC 1.3.1.2
   5,6-dihydrouracil + NADP+ <-> H+ + NADPH + uracil  (cytosol)
   Genes: 0000000.0.peg.2743 [g309]

6. dihydrothymin dehydrogenase (NADP), EC 1.3.1.2
   5,6-dihydrothymine + NADP+ <-> H+ + NADPH + Thymine  (cytosol)
   Genes: 0000000.0.peg.2743 [g309]

7. pyrimidine nucleoside phosphorylase cytosine, EC 2.4.2.2
   cytosine + alpha-D-Ribose 1-phosphate <-> Cytidine + phosphate  (cytosol)
   Genes: 0000000.0.peg.2651 [g311]

Genes: 0000000.0.peg.2747, 0000000.0.peg.2744, 0000000.0.peg.3466, 0000000.0.peg.2743, 0000000.0.peg.2651

Subsystem: Pyrimidine catabolism